EMBL GEMs Bdellovibrio bacteriovorus HD100: Methionine Metabolism
Organism: Bdellovibrio bacteriovorus HD100
18 reactions and 8 genes.
The model file names no subsystems; reactions are grouped by the subsystem or pathway that their identifiers have in BiGG, VMH, KEGG or MetaCyc, so a group may be only a fragment of its pathway.

1. Homoserine O trans acetylase (HSERTA), EC 2.3.1.31
   Acetyl-CoA + L-Homoserine <=> CoA + O Acetyl L homoserine  (cytosol)

2. O acetylhomoserine  thiol  lyase (AHSERL2), EC 2.5.1.49
   Hydrogen sulfide + O Acetyl L homoserine => Acetate + H+ + L-Homocysteine  (cytosol)
   Genes: BD_RS17360 [WP_011166098_1]

3. Adenosylhomocysteinase (AHCi), EC 3.3.1.1
   S-Adenosyl-L-homocysteine + H2O <=> Adenosine + L-Homocysteine  (cytosol)
   Genes: WP_011163834.1

4. Cystathionine beta synthase (CYSTS), EC 4.2.1.22
   L-Homocysteine + L-Serine => L-Cystathionine + H2O  (cytosol)
   Genes: BD_RS17365 [WP_011166099_1]

5. Cystathionine g lyase (CYSTGL), EC 4.4.1.1
   L-Cystathionine + H2O => 2-Oxobutanoate + L-Cysteine + Ammonium  (cytosol)
   Genes: BD_RS17360 [WP_011166098_1]

6. Metb1 (METB1), EC 2.5.1.48
   L-Cysteine + O Acetyl L homoserine => Acetate + L-Cystathionine + H+  (cytosol)
   Genes: BD_RS17360 [WP_011166098_1]

7. O-succinylhomoserine lyase (L-cysteine) (SHSL1), EC 2.5.1.48
   L-Cysteine + O-Succinyl-L-homoserine => L-Cystathionine + H+ + Succinate  (cytosol)
   Genes: BD_RS17360 [WP_011166098_1]

8. Homoserine O-succinyltransferase (HSST), EC 2.3.1.46
   L-Homoserine + Succinyl-CoA => CoA + O-Succinyl-L-homoserine  (cytosol)

9. O-succinylhomoserine lyase (H2S) (SHSL2r), EC 2.5.1.48
   Hydrogen sulfide + O-Succinyl-L-homoserine => H+ + L-Homocysteine + Succinate  (cytosol)
   Genes: BD_RS17360 [WP_011166098_1]

10. O succinylhomoserine lyase  elimination   reversible (SHSL4r), EC 4.2.99.9
   H2O + O-Succinyl-L-homoserine => 2-Oxobutanoate + H+ + Ammonium + Succinate  (cytosol)
   Genes: BD_RS17360 [WP_011166098_1]

11. S-adenosylhomocysteine nucleosidase (AHCYSNS), EC 3.2.2.9
   S-Adenosyl-L-homocysteine + H2O => Adenine + S-Ribosyl-L-homocysteine  (cytosol)
   Genes: mtnN [WP_011165049_1] or BD_RS03865 [WP_048349825_1]

12. Cytosine 5 methyltransferase (CYTOM), EC 2.1.1.37
   S-Adenosyl-L-methionine + Cytosine <=> S-Adenosyl-L-homocysteine + H+ + 5-Methylcytosine  (cytosol)

13. Methionine adenosyltransferase (METAT), EC 2.5.1.6
   ATP + H2O + L-Methionine => S-Adenosyl-L-methionine + Phosphate + Diphosphate  (cytosol)
   Genes: metK [WP_011163397_1]

14. Methionine g lyase (METGL), EC 4.4.1.11
   H2O + L-Methionine => 2-Oxobutanoate + Ammonium + Methanethiol  (cytosol)
   Genes: BD_RS06300 [WP_011163880_1] or BD_RS17360 [WP_011166098_1]

15. Methionine oxidation (spontaneous) (METOX1s)
   Hydrogen peroxide + L-Methionine => H2O + L-Methionine Sulfoxide  (cytosol)
   Genes: none (spontaneous)

16. L-methionine-S-oxide reductase (METSOXR1), EC 1.8.4.14
   L-Methionine Sulfoxide + Reduced thioredoxin => H2O + L-Methionine + Oxidized thioredoxin  (cytosol)
   Genes: msrA [WP_011163588_1]

17. Methionine oxidation 2 (spontaneous) (METOX2s)
   Hydrogen peroxide + L-Methionine => H2O + L-methionine-R-sulfoxide  (cytosol)
   Genes: none (spontaneous)

18. L-methionine-R-sulfoxide reductase (METSOXR2), EC 1.8.4.14
   L-methionine-R-sulfoxide + Reduced thioredoxin => H2O + L-Methionine + Oxidized thioredoxin  (cytosol)
   Genes: msrA [WP_011163588_1]